Exchange and demand reactions in an organism or community that the file does not name
Subsystem of 1496.3071.PATRIC.KEGGprot.bhi (csbl/cdifficile_diet_interactions), a genome-scale metabolic model of an organism or community that the file does not name. It holds 48 reactions.

Boundary reactions, extracellular, both ways: Cl-; L-Arginine; Trithionate; L-Methionine; PAN; L-Leucine; L-Glutamate; L-Histidine; Mg; Sucrose; Riboflavin; Nitrate; Pyridoxol; Sulfite; L-Proline; Co2+; L-Isoleucine; Folate; BIOT; Nicotinamide; L-Valine; Ca2+; L-Tyrosine; Cytosine; Phosphate; L-Lysine; Fe2+; Nitrite; K+; Mn2+; Na+; HYXN; L-Tryptophan; L-Phenylalanine; H2O; H+; D-mannose-6-phosphate; Ubiquinol-8; L-Alanine; L-Asparagine; L-Aspartate; L-Cysteine; L-Glutamine; Glycine; L-Serine; L-Threonine; D-Glucose.
Boundary reactions, cytosol, leaves the system: Biomass.